A KEGG organism pathway
Organism: Nocardioides panacisoli (Prokaryotes > Bacteria > Actinomycetota > Nocardioides)
Derived from the reference map by orthology, which does not show that the pathway is active here.

Reaction sequence 1 (genes listed for only part of it)
(1) Sulfate => Adenylyl sulfate. ATP + Sulfate <=> Diphosphate + Adenylyl sulfate (R00529, EC 2.7.7.4). Catalysed by sulfate adenylyltransferase subunit 1: KUV85_16820; sulfate adenylyltransferase subunit 2: cysD (KUV85_16825); sulfate adenylyltransferase: cysC (KUV85_16850).
(2) Adenylyl sulfate => 3'-Phosphoadenylyl sulfate. Reaction R00509. No gene is listed for this step.
(3) 3'-Phosphoadenylyl sulfate => Sulfite. Thioredoxin + 3'-Phosphoadenylyl sulfate <=> Thioredoxin disulfide + Sulfite + Adenosine 3',5'-bisphosphate (R02021, EC 1.8.4.8). Catalysed by phosphoadenosine phosphosulfate reductase: KUV85_06245.
(4) Sulfite => Hydrogen sulfide. Hydrogen sulfide + 6 Oxidized ferredoxin + 3 H2O <=> Sulfite + 6 Reduced ferredoxin + 6 H+ (R00859, EC 1.8.7.1). Catalysed by sulfite reductase (ferredoxin): KUV85_06240.

Name of this pathway: Sulfur cycle - Nocardioides panacisoli
KEGG pathway npc01320
Class: Pathway map
